Transport reactions in Homo sapiens (part 25 of 27)
Subsystem of ecModel_batch (SysBioChalmers/EnzymeConstrained_humanModels), a genome-scale metabolic model of Homo sapiens. It holds 5462 reactions and 575 genes.

reaction | equation | compartment | EC | gene rule | PMID
PCHOLN201_HSABCtNo2: Transport of 1-Eicosenoylglycerophosphocholine (Delta 11) , Sn1-Lpc (20:1) (No2) | 2.1786e-06 prot_O43520 [extracellular] + pmet_PCHOLN201_HSABCt [cytosol] -> ADP [cytosol] + H+ [cytosol] + Pi [cytosol] + 1-Eicosenoylglycerophosphocholine (Delta 11) ,Sn1-Lpc (20:1) [extracellular] | several | - | ATP8B1 | -
PCHOLN201_HSABCtNo3: Transport of 1-Eicosenoylglycerophosphocholine (Delta 11) , Sn1-Lpc (20:1) (No3) | 2.1786e-06 prot_P98198 [extracellular] + pmet_PCHOLN201_HSABCt [cytosol] -> ADP [cytosol] + H+ [cytosol] + Pi [cytosol] + 1-Eicosenoylglycerophosphocholine (Delta 11) ,Sn1-Lpc (20:1) [extracellular] | several | - | ATP8B2 | -
PCHOLN201_HSABCtNo4: Transport of 1-Eicosenoylglycerophosphocholine (Delta 11) , Sn1-Lpc (20:1) (No4) | 9.4162e-05 prot_O95477 [extracellular] + pmet_PCHOLN201_HSABCt [cytosol] -> ADP [cytosol] + H+ [cytosol] + Pi [cytosol] + 1-Eicosenoylglycerophosphocholine (Delta 11) ,Sn1-Lpc (20:1) [extracellular] | several | - | ABCA1 | -
PCHOLN201_HSABCtNo5: Transport of 1-Eicosenoylglycerophosphocholine (Delta 11) , Sn1-Lpc (20:1) (No5) | 2.1786e-06 prot_O60312 [extracellular] + pmet_PCHOLN201_HSABCt [cytosol] -> ADP [cytosol] + H+ [cytosol] + Pi [cytosol] + 1-Eicosenoylglycerophosphocholine (Delta 11) ,Sn1-Lpc (20:1) [extracellular] | several | - | ATP10A | -
PCHOLN203_HSt1e: Transport of 1-Dihomo-Linolenoylglycerophosphocholine (20:3, Delta 8, 11, 14), Lysopc A C20:3, Vescicular | 1-Dihomo-Linolenoylglycerophosphocholine (20:3, Delta 8, 11, 14), Lysopc A C20:3 [extracellular] -> 1-Dihomo-Linolenoylglycerophosphocholine (20:3, Delta 8, 11, 14), Lysopc A C20:3 [cytosol] | several | 3.6.3.44, 3.6.3.1 | - | -
arm_PCHOLN203_HSABCt: Transport of 1-Dihomo-Linolenoylglycerophosphocholine (20:3, Delta 8, 11, 14), Lysopc A C20:3 (arm) | ATP + H2O + 1-Dihomo-Linolenoylglycerophosphocholine (20:3, Delta 8, 11, 14), Lysopc A C20:3 -> pmet_PCHOLN203_HSABCt | cytosol | - | ABCB4 or ATP8B1 or ATP8B2 or ABCA1 or ATP10A | -
PCHOLN203_HSABCtNo1: Transport of 1-Dihomo-Linolenoylglycerophosphocholine (20:3, Delta 8, 11, 14), Lysopc A C20:3 (No1) | 9.4162e-05 prot_P21439 [extracellular] + pmet_PCHOLN203_HSABCt [cytosol] -> ADP [cytosol] + H+ [cytosol] + Pi [cytosol] + 1-Dihomo-Linolenoylglycerophosphocholine (20:3, Delta 8, 11, 14), Lysopc A C20:3 [extracellular] | several | - | ABCB4 | -
PCHOLN203_HSABCtNo2: Transport of 1-Dihomo-Linolenoylglycerophosphocholine (20:3, Delta 8, 11, 14), Lysopc A C20:3 (No2) | 2.1786e-06 prot_O43520 [extracellular] + pmet_PCHOLN203_HSABCt [cytosol] -> ADP [cytosol] + H+ [cytosol] + Pi [cytosol] + 1-Dihomo-Linolenoylglycerophosphocholine (20:3, Delta 8, 11, 14), Lysopc A C20:3 [extracellular] | several | - | ATP8B1 | -
PCHOLN203_HSABCtNo3: Transport of 1-Dihomo-Linolenoylglycerophosphocholine (20:3, Delta 8, 11, 14), Lysopc A C20:3 (No3) | 2.1786e-06 prot_P98198 [extracellular] + pmet_PCHOLN203_HSABCt [cytosol] -> ADP [cytosol] + H+ [cytosol] + Pi [cytosol] + 1-Dihomo-Linolenoylglycerophosphocholine (20:3, Delta 8, 11, 14), Lysopc A C20:3 [extracellular] | several | - | ATP8B2 | -
PCHOLN203_HSABCtNo4: Transport of 1-Dihomo-Linolenoylglycerophosphocholine (20:3, Delta 8, 11, 14), Lysopc A C20:3 (No4) | 9.4162e-05 prot_O95477 [extracellular] + pmet_PCHOLN203_HSABCt [cytosol] -> ADP [cytosol] + H+ [cytosol] + Pi [cytosol] + 1-Dihomo-Linolenoylglycerophosphocholine (20:3, Delta 8, 11, 14), Lysopc A C20:3 [extracellular] | several | - | ABCA1 | -
PCHOLN203_HSABCtNo5: Transport of 1-Dihomo-Linolenoylglycerophosphocholine (20:3, Delta 8, 11, 14), Lysopc A C20:3 (No5) | 2.1786e-06 prot_O60312 [extracellular] + pmet_PCHOLN203_HSABCt [cytosol] -> ADP [cytosol] + H+ [cytosol] + Pi [cytosol] + 1-Dihomo-Linolenoylglycerophosphocholine (20:3, Delta 8, 11, 14), Lysopc A C20:3 [extracellular] | several | - | ATP10A | -
PCHOLN204_HSt1e: Transport of 1-Eicosatetraenoylglycerophosphocholine (Delta 8, 11, 14, 17), Sn1-Lpc (20:4), Vescicular | 1-Eicosatetraenoylglycerophosphocholine (Delta 8, 11, 14, 17), Sn1-Lpc (20:4) [extracellular] -> 1-Eicosatetraenoylglycerophosphocholine (Delta 8, 11, 14, 17), Sn1-Lpc (20:4) [cytosol] | several | 3.6.3.44, 3.6.3.1 | - | -
arm_PCHOLN204_HSABCt: Transport of 1-Eicosatetraenoylglycerophosphocholine (Delta 8, 11, 14, 17), Sn1-Lpc (20:4) (arm) | ATP + H2O + 1-Eicosatetraenoylglycerophosphocholine (Delta 8, 11, 14, 17), Sn1-Lpc (20:4) -> pmet_PCHOLN204_HSABCt | cytosol | - | ABCB4 or ATP8B1 or ATP8B2 or ABCA1 or ATP10A | -
PCHOLN204_HSABCtNo1: Transport of 1-Eicosatetraenoylglycerophosphocholine (Delta 8, 11, 14, 17), Sn1-Lpc (20:4) (No1) | 9.4162e-05 prot_P21439 [extracellular] + pmet_PCHOLN204_HSABCt [cytosol] -> ADP [cytosol] + H+ [cytosol] + Pi [cytosol] + 1-Eicosatetraenoylglycerophosphocholine (Delta 8, 11, 14, 17), Sn1-Lpc (20:4) [extracellular] | several | - | ABCB4 | -
PCHOLN204_HSABCtNo2: Transport of 1-Eicosatetraenoylglycerophosphocholine (Delta 8, 11, 14, 17), Sn1-Lpc (20:4) (No2) | 2.1786e-06 prot_O43520 [extracellular] + pmet_PCHOLN204_HSABCt [cytosol] -> ADP [cytosol] + H+ [cytosol] + Pi [cytosol] + 1-Eicosatetraenoylglycerophosphocholine (Delta 8, 11, 14, 17), Sn1-Lpc (20:4) [extracellular] | several | - | ATP8B1 | -
PCHOLN204_HSABCtNo3: Transport of 1-Eicosatetraenoylglycerophosphocholine (Delta 8, 11, 14, 17), Sn1-Lpc (20:4) (No3) | 2.1786e-06 prot_P98198 [extracellular] + pmet_PCHOLN204_HSABCt [cytosol] -> ADP [cytosol] + H+ [cytosol] + Pi [cytosol] + 1-Eicosatetraenoylglycerophosphocholine (Delta 8, 11, 14, 17), Sn1-Lpc (20:4) [extracellular] | several | - | ATP8B2 | -
PCHOLN204_HSABCtNo4: Transport of 1-Eicosatetraenoylglycerophosphocholine (Delta 8, 11, 14, 17), Sn1-Lpc (20:4) (No4) | 9.4162e-05 prot_O95477 [extracellular] + pmet_PCHOLN204_HSABCt [cytosol] -> ADP [cytosol] + H+ [cytosol] + Pi [cytosol] + 1-Eicosatetraenoylglycerophosphocholine (Delta 8, 11, 14, 17), Sn1-Lpc (20:4) [extracellular] | several | - | ABCA1 | -
PCHOLN204_HSABCtNo5: Transport of 1-Eicosatetraenoylglycerophosphocholine (Delta 8, 11, 14, 17), Sn1-Lpc (20:4) (No5) | 2.1786e-06 prot_O60312 [extracellular] + pmet_PCHOLN204_HSABCt [cytosol] -> ADP [cytosol] + H+ [cytosol] + Pi [cytosol] + 1-Eicosatetraenoylglycerophosphocholine (Delta 8, 11, 14, 17), Sn1-Lpc (20:4) [extracellular] | several | - | ATP10A | -
PCHOLN205_HSt1e: Transport of 1-Eicosapentenoylglycerophosphocholine (Delta 5, 8, 11, 14, 17), Sn1-Lpc (20:5), Vescicular | 1-Eicosapentenoylglycerophosphocholine (Delta 5, 8, 11, 14, 17), Sn1-Lpc (20:5) [extracellular] -> 1-Eicosapentenoylglycerophosphocholine (Delta 5, 8, 11, 14, 17), Sn1-Lpc (20:5) [cytosol] | several | 3.6.3.44, 3.6.3.1 | - | -
arm_PCHOLN205_HSABCt: Transport of 1-Eicosapentenoylglycerophosphocholine (Delta 5, 8, 11, 14, 17), Sn1-Lpc (20:5) (arm) | ATP + H2O + 1-Eicosapentenoylglycerophosphocholine (Delta 5, 8, 11, 14, 17), Sn1-Lpc (20:5) -> pmet_PCHOLN205_HSABCt | cytosol | - | ABCB4 or ATP8B1 or ATP8B2 or ABCA1 or ATP10A | -
PCHOLN205_HSABCtNo1: Transport of 1-Eicosapentenoylglycerophosphocholine (Delta 5, 8, 11, 14, 17), Sn1-Lpc (20:5) (No1) | 9.4162e-05 prot_P21439 [extracellular] + pmet_PCHOLN205_HSABCt [cytosol] -> ADP [cytosol] + H+ [cytosol] + Pi [cytosol] + 1-Eicosapentenoylglycerophosphocholine (Delta 5, 8, 11, 14, 17), Sn1-Lpc (20:5) [extracellular] | several | - | ABCB4 | -
PCHOLN205_HSABCtNo2: Transport of 1-Eicosapentenoylglycerophosphocholine (Delta 5, 8, 11, 14, 17), Sn1-Lpc (20:5) (No2) | 2.1786e-06 prot_O43520 [extracellular] + pmet_PCHOLN205_HSABCt [cytosol] -> ADP [cytosol] + H+ [cytosol] + Pi [cytosol] + 1-Eicosapentenoylglycerophosphocholine (Delta 5, 8, 11, 14, 17), Sn1-Lpc (20:5) [extracellular] | several | - | ATP8B1 | -
PCHOLN205_HSABCtNo3: Transport of 1-Eicosapentenoylglycerophosphocholine (Delta 5, 8, 11, 14, 17), Sn1-Lpc (20:5) (No3) | 2.1786e-06 prot_P98198 [extracellular] + pmet_PCHOLN205_HSABCt [cytosol] -> ADP [cytosol] + H+ [cytosol] + Pi [cytosol] + 1-Eicosapentenoylglycerophosphocholine (Delta 5, 8, 11, 14, 17), Sn1-Lpc (20:5) [extracellular] | several | - | ATP8B2 | -
PCHOLN205_HSABCtNo4: Transport of 1-Eicosapentenoylglycerophosphocholine (Delta 5, 8, 11, 14, 17), Sn1-Lpc (20:5) (No4) | 9.4162e-05 prot_O95477 [extracellular] + pmet_PCHOLN205_HSABCt [cytosol] -> ADP [cytosol] + H+ [cytosol] + Pi [cytosol] + 1-Eicosapentenoylglycerophosphocholine (Delta 5, 8, 11, 14, 17), Sn1-Lpc (20:5) [extracellular] | several | - | ABCA1 | -
PCHOLN205_HSABCtNo5: Transport of 1-Eicosapentenoylglycerophosphocholine (Delta 5, 8, 11, 14, 17), Sn1-Lpc (20:5) (No5) | 2.1786e-06 prot_O60312 [extracellular] + pmet_PCHOLN205_HSABCt [cytosol] -> ADP [cytosol] + H+ [cytosol] + Pi [cytosol] + 1-Eicosapentenoylglycerophosphocholine (Delta 5, 8, 11, 14, 17), Sn1-Lpc (20:5) [extracellular] | several | - | ATP10A | -
PCHOLN224_HSt1e: Transport of 1-Docosatetraenoylglycerophosphocholine (Delta 7, 10, 13, 16), Sn1-Lpc (22:4), Vescicular | 1-Docosatetraenoylglycerophosphocholine (Delta 7, 10, 13, 16), Sn1-Lpc (22:4) [extracellular] -> 1-Docosatetraenoylglycerophosphocholine (Delta 7, 10, 13, 16), Sn1-Lpc (22:4) [cytosol] | several | 3.6.3.44, 3.6.3.1 | - | -
arm_PCHOLN224_HSABCt: Transport of 1-Docosatetraenoylglycerophosphocholine (Delta 7, 10, 13, 16), Sn1-Lpc (22:4) (arm) | ATP + H2O + 1-Docosatetraenoylglycerophosphocholine (Delta 7, 10, 13, 16), Sn1-Lpc (22:4) -> pmet_PCHOLN224_HSABCt | cytosol | - | ABCB4 or ATP8B1 or ATP8B2 or ABCA1 or ATP10A | -
PCHOLN224_HSABCtNo1: Transport of 1-Docosatetraenoylglycerophosphocholine (Delta 7, 10, 13, 16), Sn1-Lpc (22:4) (No1) | 9.4162e-05 prot_P21439 [extracellular] + pmet_PCHOLN224_HSABCt [cytosol] -> ADP [cytosol] + H+ [cytosol] + Pi [cytosol] + 1-Docosatetraenoylglycerophosphocholine (Delta 7, 10, 13, 16), Sn1-Lpc (22:4) [extracellular] | several | - | ABCB4 | -
PCHOLN224_HSABCtNo2: Transport of 1-Docosatetraenoylglycerophosphocholine (Delta 7, 10, 13, 16), Sn1-Lpc (22:4) (No2) | 2.1786e-06 prot_O43520 [extracellular] + pmet_PCHOLN224_HSABCt [cytosol] -> ADP [cytosol] + H+ [cytosol] + Pi [cytosol] + 1-Docosatetraenoylglycerophosphocholine (Delta 7, 10, 13, 16), Sn1-Lpc (22:4) [extracellular] | several | - | ATP8B1 | -
PCHOLN224_HSABCtNo3: Transport of 1-Docosatetraenoylglycerophosphocholine (Delta 7, 10, 13, 16), Sn1-Lpc (22:4) (No3) | 2.1786e-06 prot_P98198 [extracellular] + pmet_PCHOLN224_HSABCt [cytosol] -> ADP [cytosol] + H+ [cytosol] + Pi [cytosol] + 1-Docosatetraenoylglycerophosphocholine (Delta 7, 10, 13, 16), Sn1-Lpc (22:4) [extracellular] | several | - | ATP8B2 | -
PCHOLN224_HSABCtNo4: Transport of 1-Docosatetraenoylglycerophosphocholine (Delta 7, 10, 13, 16), Sn1-Lpc (22:4) (No4) | 9.4162e-05 prot_O95477 [extracellular] + pmet_PCHOLN224_HSABCt [cytosol] -> ADP [cytosol] + H+ [cytosol] + Pi [cytosol] + 1-Docosatetraenoylglycerophosphocholine (Delta 7, 10, 13, 16), Sn1-Lpc (22:4) [extracellular] | several | - | ABCA1 | -
PCHOLN224_HSABCtNo5: Transport of 1-Docosatetraenoylglycerophosphocholine (Delta 7, 10, 13, 16), Sn1-Lpc (22:4) (No5) | 2.1786e-06 prot_O60312 [extracellular] + pmet_PCHOLN224_HSABCt [cytosol] -> ADP [cytosol] + H+ [cytosol] + Pi [cytosol] + 1-Docosatetraenoylglycerophosphocholine (Delta 7, 10, 13, 16), Sn1-Lpc (22:4) [extracellular] | several | - | ATP10A | -
PCHOLN225_HSt1e: Transport of 1-Docosapentenoylglycerophosphocholine (Delta 7, 10, 13, 16, 19), Sn1-Lpc (22:5)-W3, Vescicular | 1-Docosapentenoylglycerophosphocholine (Delta 7, 10, 13, 16, 19), Sn1-Lpc (22:5)-W3 [extracellular] -> 1-Docosapentenoylglycerophosphocholine (Delta 7, 10, 13, 16, 19), Sn1-Lpc (22:5)-W3 [cytosol] | several | 3.6.3.44, 3.6.3.1 | - | -
arm_PCHOLN225_HSABCt: Transport of 1-Docosapentenoylglycerophosphocholine (Delta 7, 10, 13, 16, 19), Sn1-Lpc (22:5)-W3 (arm) | ATP + H2O + 1-Docosapentenoylglycerophosphocholine (Delta 7, 10, 13, 16, 19), Sn1-Lpc (22:5)-W3 -> pmet_PCHOLN225_HSABCt | cytosol | - | ABCB4 or ATP8B1 or ATP8B2 or ABCA1 or ATP10A | -
PCHOLN225_HSABCtNo1: Transport of 1-Docosapentenoylglycerophosphocholine (Delta 7, 10, 13, 16, 19), Sn1-Lpc (22:5)-W3 (No1) | 9.4162e-05 prot_P21439 [extracellular] + pmet_PCHOLN225_HSABCt [cytosol] -> ADP [cytosol] + H+ [cytosol] + Pi [cytosol] + 1-Docosapentenoylglycerophosphocholine (Delta 7, 10, 13, 16, 19), Sn1-Lpc (22:5)-W3 [extracellular] | several | - | ABCB4 | -
PCHOLN225_HSABCtNo2: Transport of 1-Docosapentenoylglycerophosphocholine (Delta 7, 10, 13, 16, 19), Sn1-Lpc (22:5)-W3 (No2) | 2.1786e-06 prot_O43520 [extracellular] + pmet_PCHOLN225_HSABCt [cytosol] -> ADP [cytosol] + H+ [cytosol] + Pi [cytosol] + 1-Docosapentenoylglycerophosphocholine (Delta 7, 10, 13, 16, 19), Sn1-Lpc (22:5)-W3 [extracellular] | several | - | ATP8B1 | -
PCHOLN225_HSABCtNo3: Transport of 1-Docosapentenoylglycerophosphocholine (Delta 7, 10, 13, 16, 19), Sn1-Lpc (22:5)-W3 (No3) | 2.1786e-06 prot_P98198 [extracellular] + pmet_PCHOLN225_HSABCt [cytosol] -> ADP [cytosol] + H+ [cytosol] + Pi [cytosol] + 1-Docosapentenoylglycerophosphocholine (Delta 7, 10, 13, 16, 19), Sn1-Lpc (22:5)-W3 [extracellular] | several | - | ATP8B2 | -
PCHOLN225_HSABCtNo4: Transport of 1-Docosapentenoylglycerophosphocholine (Delta 7, 10, 13, 16, 19), Sn1-Lpc (22:5)-W3 (No4) | 9.4162e-05 prot_O95477 [extracellular] + pmet_PCHOLN225_HSABCt [cytosol] -> ADP [cytosol] + H+ [cytosol] + Pi [cytosol] + 1-Docosapentenoylglycerophosphocholine (Delta 7, 10, 13, 16, 19), Sn1-Lpc (22:5)-W3 [extracellular] | several | - | ABCA1 | -
PCHOLN225_HSABCtNo5: Transport of 1-Docosapentenoylglycerophosphocholine (Delta 7, 10, 13, 16, 19), Sn1-Lpc (22:5)-W3 (No5) | 2.1786e-06 prot_O60312 [extracellular] + pmet_PCHOLN225_HSABCt [cytosol] -> ADP [cytosol] + H+ [cytosol] + Pi [cytosol] + 1-Docosapentenoylglycerophosphocholine (Delta 7, 10, 13, 16, 19), Sn1-Lpc (22:5)-W3 [extracellular] | several | - | ATP10A | -
PCHOLN2254_HSt1e: Transport of 1-Docosapentenoylglycerophosphocholine (Delta 4, 7, 10, 13, 16), Sn1-Lpc (22:5)-W6, Vescicular | 1-Docosapentenoylglycerophosphocholine (Delta 4, 7, 10, 13, 16), Sn1-Lpc (22:5)-W6 [extracellular] -> 1-Docosapentenoylglycerophosphocholine (Delta 4, 7, 10, 13, 16), Sn1-Lpc (22:5)-W6 [cytosol] | several | 3.6.3.44, 3.6.3.1 | - | -
arm_PCHOLN2254_HSABCt: Transport of 1-Docosapentenoylglycerophosphocholine (Delta 4, 7, 10, 13, 16), Sn1-Lpc (22:5)-W6 (arm) | ATP + H2O + 1-Docosapentenoylglycerophosphocholine (Delta 4, 7, 10, 13, 16), Sn1-Lpc (22:5)-W6 -> pmet_PCHOLN2254_HSABCt | cytosol | - | ABCB4 or ATP8B1 or ATP8B2 or ABCA1 or ATP10A | -
PCHOLN2254_HSABCtNo1: Transport of 1-Docosapentenoylglycerophosphocholine (Delta 4, 7, 10, 13, 16), Sn1-Lpc (22:5)-W6 (No1) | 9.4162e-05 prot_P21439 [extracellular] + pmet_PCHOLN2254_HSABCt [cytosol] -> ADP [cytosol] + H+ [cytosol] + Pi [cytosol] + 1-Docosapentenoylglycerophosphocholine (Delta 4, 7, 10, 13, 16), Sn1-Lpc (22:5)-W6 [extracellular] | several | - | ABCB4 | -
PCHOLN2254_HSABCtNo2: Transport of 1-Docosapentenoylglycerophosphocholine (Delta 4, 7, 10, 13, 16), Sn1-Lpc (22:5)-W6 (No2) | 2.1786e-06 prot_O43520 [extracellular] + pmet_PCHOLN2254_HSABCt [cytosol] -> ADP [cytosol] + H+ [cytosol] + Pi [cytosol] + 1-Docosapentenoylglycerophosphocholine (Delta 4, 7, 10, 13, 16), Sn1-Lpc (22:5)-W6 [extracellular] | several | - | ATP8B1 | -
PCHOLN2254_HSABCtNo3: Transport of 1-Docosapentenoylglycerophosphocholine (Delta 4, 7, 10, 13, 16), Sn1-Lpc (22:5)-W6 (No3) | 2.1786e-06 prot_P98198 [extracellular] + pmet_PCHOLN2254_HSABCt [cytosol] -> ADP [cytosol] + H+ [cytosol] + Pi [cytosol] + 1-Docosapentenoylglycerophosphocholine (Delta 4, 7, 10, 13, 16), Sn1-Lpc (22:5)-W6 [extracellular] | several | - | ATP8B2 | -
PCHOLN2254_HSABCtNo4: Transport of 1-Docosapentenoylglycerophosphocholine (Delta 4, 7, 10, 13, 16), Sn1-Lpc (22:5)-W6 (No4) | 9.4162e-05 prot_O95477 [extracellular] + pmet_PCHOLN2254_HSABCt [cytosol] -> ADP [cytosol] + H+ [cytosol] + Pi [cytosol] + 1-Docosapentenoylglycerophosphocholine (Delta 4, 7, 10, 13, 16), Sn1-Lpc (22:5)-W6 [extracellular] | several | - | ABCA1 | -
PCHOLN2254_HSABCtNo5: Transport of 1-Docosapentenoylglycerophosphocholine (Delta 4, 7, 10, 13, 16), Sn1-Lpc (22:5)-W6 (No5) | 2.1786e-06 prot_O60312 [extracellular] + pmet_PCHOLN2254_HSABCt [cytosol] -> ADP [cytosol] + H+ [cytosol] + Pi [cytosol] + 1-Docosapentenoylglycerophosphocholine (Delta 4, 7, 10, 13, 16), Sn1-Lpc (22:5)-W6 [extracellular] | several | - | ATP10A | -
PCHLN225_HSt1e: Transport of 1-Docosahexenoylglycerophosphocholine (Delta 4, 7, 10, 13, 16, 19), Sn1-Lpc (22:6), Vescicular | 1-Docosahexenoylglycerophosphocholine (Delta 4, 7, 10, 13, 16, 19), Sn1-Lpc (22:6) [extracellular] -> 1-Docosahexenoylglycerophosphocholine (Delta 4, 7, 10, 13, 16, 19), Sn1-Lpc (22:6) [cytosol] | several | 3.6.3.44, 3.6.3.1 | - | -
arm_PCHLN225_HSABCt: Transport of 1-Docosahexenoylglycerophosphocholine (Delta 4, 7, 10, 13, 16, 19), Sn1-Lpc (22:6) (arm) | ATP + H2O + 1-Docosahexenoylglycerophosphocholine (Delta 4, 7, 10, 13, 16, 19), Sn1-Lpc (22:6) -> pmet_PCHLN225_HSABCt | cytosol | - | ABCB4 or ATP8B1 or ATP8B2 or ABCA1 or ATP10A | -
PCHLN225_HSABCtNo1: Transport of 1-Docosahexenoylglycerophosphocholine (Delta 4, 7, 10, 13, 16, 19), Sn1-Lpc (22:6) (No1) | 9.4162e-05 prot_P21439 [extracellular] + pmet_PCHLN225_HSABCt [cytosol] -> ADP [cytosol] + H+ [cytosol] + Pi [cytosol] + 1-Docosahexenoylglycerophosphocholine (Delta 4, 7, 10, 13, 16, 19), Sn1-Lpc (22:6) [extracellular] | several | - | ABCB4 | -
PCHLN225_HSABCtNo2: Transport of 1-Docosahexenoylglycerophosphocholine (Delta 4, 7, 10, 13, 16, 19), Sn1-Lpc (22:6) (No2) | 2.1786e-06 prot_O43520 [extracellular] + pmet_PCHLN225_HSABCt [cytosol] -> ADP [cytosol] + H+ [cytosol] + Pi [cytosol] + 1-Docosahexenoylglycerophosphocholine (Delta 4, 7, 10, 13, 16, 19), Sn1-Lpc (22:6) [extracellular] | several | - | ATP8B1 | -
PCHLN225_HSABCtNo3: Transport of 1-Docosahexenoylglycerophosphocholine (Delta 4, 7, 10, 13, 16, 19), Sn1-Lpc (22:6) (No3) | 2.1786e-06 prot_P98198 [extracellular] + pmet_PCHLN225_HSABCt [cytosol] -> ADP [cytosol] + H+ [cytosol] + Pi [cytosol] + 1-Docosahexenoylglycerophosphocholine (Delta 4, 7, 10, 13, 16, 19), Sn1-Lpc (22:6) [extracellular] | several | - | ATP8B2 | -
PCHLN225_HSABCtNo4: Transport of 1-Docosahexenoylglycerophosphocholine (Delta 4, 7, 10, 13, 16, 19), Sn1-Lpc (22:6) (No4) | 9.4162e-05 prot_O95477 [extracellular] + pmet_PCHLN225_HSABCt [cytosol] -> ADP [cytosol] + H+ [cytosol] + Pi [cytosol] + 1-Docosahexenoylglycerophosphocholine (Delta 4, 7, 10, 13, 16, 19), Sn1-Lpc (22:6) [extracellular] | several | - | ABCA1 | -
PCHLN225_HSABCtNo5: Transport of 1-Docosahexenoylglycerophosphocholine (Delta 4, 7, 10, 13, 16, 19), Sn1-Lpc (22:6) (No5) | 2.1786e-06 prot_O60312 [extracellular] + pmet_PCHLN225_HSABCt [cytosol] -> ADP [cytosol] + H+ [cytosol] + Pi [cytosol] + 1-Docosahexenoylglycerophosphocholine (Delta 4, 7, 10, 13, 16, 19), Sn1-Lpc (22:6) [extracellular] | several | - | ATP10A | -
PCHOLN264_HSt1e: Transport of 1-Lignocericylglycerophosphocholine (24:0), Lysopc A C24, Vescicular | 1-Lignocericylglycerophosphocholine (24:0), Lysopc A C24 [extracellular] -> 1-Lignocericylglycerophosphocholine (24:0), Lysopc A C24 [cytosol] | several | 3.6.3.44, 3.6.3.1 | - | -
arm_PCHOLN264_HSABCt: Transport of 1-Lignocericylglycerophosphocholine (24:0), Lysopc A C24 (arm) | ATP + H2O + 1-Lignocericylglycerophosphocholine (24:0), Lysopc A C24 -> pmet_PCHOLN264_HSABCt | cytosol | - | ABCB4 or ATP8B1 or ATP8B2 or ABCA1 or ATP10A | -
PCHOLN264_HSABCtNo1: Transport of 1-Lignocericylglycerophosphocholine (24:0), Lysopc A C24 (No1) | 9.4162e-05 prot_P21439 [extracellular] + pmet_PCHOLN264_HSABCt [cytosol] -> ADP [cytosol] + H+ [cytosol] + Pi [cytosol] + 1-Lignocericylglycerophosphocholine (24:0), Lysopc A C24 [extracellular] | several | - | ABCB4 | -
PCHOLN264_HSABCtNo2: Transport of 1-Lignocericylglycerophosphocholine (24:0), Lysopc A C24 (No2) | 2.1786e-06 prot_O43520 [extracellular] + pmet_PCHOLN264_HSABCt [cytosol] -> ADP [cytosol] + H+ [cytosol] + Pi [cytosol] + 1-Lignocericylglycerophosphocholine (24:0), Lysopc A C24 [extracellular] | several | - | ATP8B1 | -
PCHOLN264_HSABCtNo3: Transport of 1-Lignocericylglycerophosphocholine (24:0), Lysopc A C24 (No3) | 2.1786e-06 prot_P98198 [extracellular] + pmet_PCHOLN264_HSABCt [cytosol] -> ADP [cytosol] + H+ [cytosol] + Pi [cytosol] + 1-Lignocericylglycerophosphocholine (24:0), Lysopc A C24 [extracellular] | several | - | ATP8B2 | -
PCHOLN264_HSABCtNo4: Transport of 1-Lignocericylglycerophosphocholine (24:0), Lysopc A C24 (No4) | 9.4162e-05 prot_O95477 [extracellular] + pmet_PCHOLN264_HSABCt [cytosol] -> ADP [cytosol] + H+ [cytosol] + Pi [cytosol] + 1-Lignocericylglycerophosphocholine (24:0), Lysopc A C24 [extracellular] | several | - | ABCA1 | -
PCHOLN264_HSABCtNo5: Transport of 1-Lignocericylglycerophosphocholine (24:0), Lysopc A C24 (No5) | 2.1786e-06 prot_O60312 [extracellular] + pmet_PCHOLN264_HSABCt [cytosol] -> ADP [cytosol] + H+ [cytosol] + Pi [cytosol] + 1-Lignocericylglycerophosphocholine (24:0), Lysopc A C24 [extracellular] | several | - | ATP10A | -
PCHOLOLE_HSt1e: Transport of 1-Oleoylglycerophosphocholine (Delta 9), Vescicular | 1-Oleoylglycerophosphocholine (Delta 9) [extracellular] -> 1-Oleoylglycerophosphocholine (Delta 9) [cytosol] | several | 3.6.3.44, 3.6.3.1 | - | -
arm_PCHOLOLE_HSABCt: Transport of 1-Oleoylglycerophosphocholine (Delta 9) (arm) | ATP + H2O + 1-Oleoylglycerophosphocholine (Delta 9) -> pmet_PCHOLOLE_HSABCt | cytosol | - | ABCB4 or ATP8B1 or ATP8B2 or ABCA1 or ATP10A | -
PCHOLOLE_HSABCtNo1: Transport of 1-Oleoylglycerophosphocholine (Delta 9) (No1) | 9.4162e-05 prot_P21439 [extracellular] + pmet_PCHOLOLE_HSABCt [cytosol] -> ADP [cytosol] + H+ [cytosol] + Pi [cytosol] + 1-Oleoylglycerophosphocholine (Delta 9) [extracellular] | several | - | ABCB4 | -
PCHOLOLE_HSABCtNo2: Transport of 1-Oleoylglycerophosphocholine (Delta 9) (No2) | 2.1786e-06 prot_O43520 [extracellular] + pmet_PCHOLOLE_HSABCt [cytosol] -> ADP [cytosol] + H+ [cytosol] + Pi [cytosol] + 1-Oleoylglycerophosphocholine (Delta 9) [extracellular] | several | - | ATP8B1 | -
PCHOLOLE_HSABCtNo3: Transport of 1-Oleoylglycerophosphocholine (Delta 9) (No3) | 2.1786e-06 prot_P98198 [extracellular] + pmet_PCHOLOLE_HSABCt [cytosol] -> ADP [cytosol] + H+ [cytosol] + Pi [cytosol] + 1-Oleoylglycerophosphocholine (Delta 9) [extracellular] | several | - | ATP8B2 | -
PCHOLOLE_HSABCtNo4: Transport of 1-Oleoylglycerophosphocholine (Delta 9) (No4) | 9.4162e-05 prot_O95477 [extracellular] + pmet_PCHOLOLE_HSABCt [cytosol] -> ADP [cytosol] + H+ [cytosol] + Pi [cytosol] + 1-Oleoylglycerophosphocholine (Delta 9) [extracellular] | several | - | ABCA1 | -
PCHOLOLE_HSABCtNo5: Transport of 1-Oleoylglycerophosphocholine (Delta 9) (No5) | 2.1786e-06 prot_O60312 [extracellular] + pmet_PCHOLOLE_HSABCt [cytosol] -> ADP [cytosol] + H+ [cytosol] + Pi [cytosol] + 1-Oleoylglycerophosphocholine (Delta 9) [extracellular] | several | - | ATP10A | -
PEPALM_HSt1e: Transport of 1-Palmitoylglycerophosphocholine, Vescicular | 1-Palmitoylglycerophosphocholine [extracellular] -> 1-Palmitoylglycerophosphocholine [cytosol] | several | 3.6.3.44, 3.6.3.1 | - | -
arm_PEPALM_HSASBCt: Transport of 1-Palmitoylglycerophosphocholine (arm) | ATP + H2O + 1-Palmitoylglycerophosphocholine -> pmet_PEPALM_HSASBCt | cytosol | - | ABCB4 or ATP8B1 or ATP8B2 or ABCA1 or ATP10A | -
PEPALM_HSASBCtNo1: Transport of 1-Palmitoylglycerophosphocholine (No1) | 9.4162e-05 prot_P21439 [extracellular] + pmet_PEPALM_HSASBCt [cytosol] -> ADP [cytosol] + H+ [cytosol] + Pi [cytosol] + 1-Palmitoylglycerophosphocholine [extracellular] | several | - | ABCB4 | -
PEPALM_HSASBCtNo2: Transport of 1-Palmitoylglycerophosphocholine (No2) | 2.1786e-06 prot_O43520 [extracellular] + pmet_PEPALM_HSASBCt [cytosol] -> ADP [cytosol] + H+ [cytosol] + Pi [cytosol] + 1-Palmitoylglycerophosphocholine [extracellular] | several | - | ATP8B1 | -
PEPALM_HSASBCtNo3: Transport of 1-Palmitoylglycerophosphocholine (No3) | 2.1786e-06 prot_P98198 [extracellular] + pmet_PEPALM_HSASBCt [cytosol] -> ADP [cytosol] + H+ [cytosol] + Pi [cytosol] + 1-Palmitoylglycerophosphocholine [extracellular] | several | - | ATP8B2 | -
PEPALM_HSASBCtNo4: Transport of 1-Palmitoylglycerophosphocholine (No4) | 9.4162e-05 prot_O95477 [extracellular] + pmet_PEPALM_HSASBCt [cytosol] -> ADP [cytosol] + H+ [cytosol] + Pi [cytosol] + 1-Palmitoylglycerophosphocholine [extracellular] | several | - | ABCA1 | -
PEPALM_HSASBCtNo5: Transport of 1-Palmitoylglycerophosphocholine (No5) | 2.1786e-06 prot_O60312 [extracellular] + pmet_PEPALM_HSASBCt [cytosol] -> ADP [cytosol] + H+ [cytosol] + Pi [cytosol] + 1-Palmitoylglycerophosphocholine [extracellular] | several | - | ATP10A | -
PCHOLPALME-HSt1e: Transport of 1-Palmitoleoylglycerophosphocholine (Delta 9), Vescicular | 1-Palmitoleoylglycerophosphocholine (Delta 9) [extracellular] -> 1-Palmitoleoylglycerophosphocholine (Delta 9) [cytosol] | several | 3.6.3.44, 3.6.3.1 | - | -
arm_PCHOLPALME-HSABCt: Transport of 1-Palmitoleoylglycerophosphocholine (Delta 9) (arm) | ATP + H2O + 1-Palmitoleoylglycerophosphocholine (Delta 9) -> pmet_PCHOLPALME-HSABCt | cytosol | - | ABCB4 or ATP8B1 or ATP8B2 or ABCA1 or ATP10A | -
PCHOLPALME-HSABCtNo1: Transport of 1-Palmitoleoylglycerophosphocholine (Delta 9) (No1) | 9.4162e-05 prot_P21439 [extracellular] + pmet_PCHOLPALME-HSABCt [cytosol] -> ADP [cytosol] + H+ [cytosol] + Pi [cytosol] + 1-Palmitoleoylglycerophosphocholine (Delta 9) [extracellular] | several | - | ABCB4 | -
PCHOLPALME-HSABCtNo2: Transport of 1-Palmitoleoylglycerophosphocholine (Delta 9) (No2) | 2.1786e-06 prot_O43520 [extracellular] + pmet_PCHOLPALME-HSABCt [cytosol] -> ADP [cytosol] + H+ [cytosol] + Pi [cytosol] + 1-Palmitoleoylglycerophosphocholine (Delta 9) [extracellular] | several | - | ATP8B1 | -
PCHOLPALME-HSABCtNo3: Transport of 1-Palmitoleoylglycerophosphocholine (Delta 9) (No3) | 2.1786e-06 prot_P98198 [extracellular] + pmet_PCHOLPALME-HSABCt [cytosol] -> ADP [cytosol] + H+ [cytosol] + Pi [cytosol] + 1-Palmitoleoylglycerophosphocholine (Delta 9) [extracellular] | several | - | ATP8B2 | -
PCHOLPALME-HSABCtNo4: Transport of 1-Palmitoleoylglycerophosphocholine (Delta 9) (No4) | 9.4162e-05 prot_O95477 [extracellular] + pmet_PCHOLPALME-HSABCt [cytosol] -> ADP [cytosol] + H+ [cytosol] + Pi [cytosol] + 1-Palmitoleoylglycerophosphocholine (Delta 9) [extracellular] | several | - | ABCA1 | -
PCHOLPALME-HSABCtNo5: Transport of 1-Palmitoleoylglycerophosphocholine (Delta 9) (No5) | 2.1786e-06 prot_O60312 [extracellular] + pmet_PCHOLPALME-HSABCt [cytosol] -> ADP [cytosol] + H+ [cytosol] + Pi [cytosol] + 1-Palmitoleoylglycerophosphocholine (Delta 9) [extracellular] | several | - | ATP10A | -
PCHOLSTE_HSt1e: Transport of 1-Stearoylglycerophosphocholine, Vescicular | 1-Stearoylglycerophosphocholine [extracellular] -> 1-Stearoylglycerophosphocholine [cytosol] | several | 3.6.3.44, 3.6.3.1 | - | -
arm_PCHOLSTE_HSABCt: Transport of 1-Stearoylglycerophosphocholine (arm) | ATP + H2O + 1-Stearoylglycerophosphocholine -> pmet_PCHOLSTE_HSABCt | cytosol | - | ABCB4 or ATP8B1 or ATP8B2 or ABCA1 or ATP10A | -
PCHOLSTE_HSABCtNo1: Transport of 1-Stearoylglycerophosphocholine (No1) | 9.4162e-05 prot_P21439 [extracellular] + pmet_PCHOLSTE_HSABCt [cytosol] -> ADP [cytosol] + H+ [cytosol] + Pi [cytosol] + 1-Stearoylglycerophosphocholine [extracellular] | several | - | ABCB4 | -
PCHOLSTE_HSABCtNo2: Transport of 1-Stearoylglycerophosphocholine (No2) | 2.1786e-06 prot_O43520 [extracellular] + pmet_PCHOLSTE_HSABCt [cytosol] -> ADP [cytosol] + H+ [cytosol] + Pi [cytosol] + 1-Stearoylglycerophosphocholine [extracellular] | several | - | ATP8B1 | -
PCHOLSTE_HSABCtNo3: Transport of 1-Stearoylglycerophosphocholine (No3) | 2.1786e-06 prot_P98198 [extracellular] + pmet_PCHOLSTE_HSABCt [cytosol] -> ADP [cytosol] + H+ [cytosol] + Pi [cytosol] + 1-Stearoylglycerophosphocholine [extracellular] | several | - | ATP8B2 | -
PCHOLSTE_HSABCtNo4: Transport of 1-Stearoylglycerophosphocholine (No4) | 9.4162e-05 prot_O95477 [extracellular] + pmet_PCHOLSTE_HSABCt [cytosol] -> ADP [cytosol] + H+ [cytosol] + Pi [cytosol] + 1-Stearoylglycerophosphocholine [extracellular] | several | - | ABCA1 | -
PCHOLSTE_HSABCtNo5: Transport of 1-Stearoylglycerophosphocholine (No5) | 2.1786e-06 prot_O60312 [extracellular] + pmet_PCHOLSTE_HSABCt [cytosol] -> ADP [cytosol] + H+ [cytosol] + Pi [cytosol] + 1-Stearoylglycerophosphocholine [extracellular] | several | - | ATP10A | -
PE12_HSt1e: Transport of 1-Didecanoylglycerophosphoethanolamine (C12:0 Pe), Vescicular | 1-Didecanoylglycerophosphoethanolamine (C12:0 Pe) [extracellular] -> 1-Didecanoylglycerophosphoethanolamine (C12:0 Pe) [cytosol] | several | 3.6.3.44, 3.6.3.1 | - | -
arm_PE12_HSABCt: Transport of 1-Didecanoylglycerophosphoethanolamine (C12:0 Pe) (arm) | ATP + H2O + 1-Didecanoylglycerophosphoethanolamine (C12:0 Pe) -> pmet_PE12_HSABCt | cytosol | - | ATP11A or ATP11C | -
PE12_HSABCtNo1: Transport of 1-Didecanoylglycerophosphoethanolamine (C12:0 Pe) (No1) | pmet_PE12_HSABCt [cytosol] + 2.1786e-06 prot_P98196 [extracellular] -> ADP [cytosol] + H+ [cytosol] + Pi [cytosol] + 1-Didecanoylglycerophosphoethanolamine (C12:0 Pe) [extracellular] | several | - | ATP11A | -
PE12_HSABCtNo2: Transport of 1-Didecanoylglycerophosphoethanolamine (C12:0 Pe) (No2) | pmet_PE12_HSABCt [cytosol] + 2.1786e-06 prot_Q8NB49 [extracellular] -> ADP [cytosol] + H+ [cytosol] + Pi [cytosol] + 1-Didecanoylglycerophosphoethanolamine (C12:0 Pe) [extracellular] | several | - | ATP11C | -
Pe13_HSt1e: Transport of 1-Tridecanoylglycerophosphoethanolamine (C13:0 Pe), Vescicular | 1-Tridecanoylglycerophosphoethanolamine (C13:0 Pe) [extracellular] -> 1-Tridecanoylglycerophosphoethanolamine (C13:0 Pe) [cytosol] | several | 3.6.3.44, 3.6.3.1 | - | -
arm_Pe13_HSABCt: Transport of 1-Tridecanoylglycerophosphoethanolamine (C13:0 Pe) (arm) | ATP + H2O + 1-Tridecanoylglycerophosphoethanolamine (C13:0 Pe) -> pmet_Pe13_HSABCt | cytosol | - | ATP11A or ATP11C | -
Pe13_HSABCtNo1: Transport of 1-Tridecanoylglycerophosphoethanolamine (C13:0 Pe) (No1) | 2.1786e-06 prot_P98196 [extracellular] + pmet_Pe13_HSABCt [cytosol] -> ADP [cytosol] + H+ [cytosol] + Pi [cytosol] + 1-Tridecanoylglycerophosphoethanolamine (C13:0 Pe) [extracellular] | several | - | ATP11A | -
Pe13_HSABCtNo2: Transport of 1-Tridecanoylglycerophosphoethanolamine (C13:0 Pe) (No2) | 2.1786e-06 prot_Q8NB49 [extracellular] + pmet_Pe13_HSABCt [cytosol] -> ADP [cytosol] + H+ [cytosol] + Pi [cytosol] + 1-Tridecanoylglycerophosphoethanolamine (C13:0 Pe) [extracellular] | several | - | ATP11C | -
PE14_HSt1e: Transport of 1-Myristoylglycerophosphoethanolamine (C14:0 Pe), Vescicular | 1-Myristoylglycerophosphoethanolamine (C14:0 Pe) [extracellular] -> 1-Myristoylglycerophosphoethanolamine (C14:0 Pe) [cytosol] | several | 3.6.3.44, 3.6.3.1 | - | -
arm_PE14_HSABCt: Transport of 1-Myristoylglycerophosphoethanolamine (C14:0 Pe) (arm) | ATP + H2O + 1-Myristoylglycerophosphoethanolamine (C14:0 Pe) -> pmet_PE14_HSABCt | cytosol | - | ATP11A or ATP11C | -
PE14_HSABCtNo1: Transport of 1-Myristoylglycerophosphoethanolamine (C14:0 Pe) (No1) | 2.1786e-06 prot_P98196 [extracellular] + pmet_PE14_HSABCt [cytosol] -> ADP [cytosol] + H+ [cytosol] + Pi [cytosol] + 1-Myristoylglycerophosphoethanolamine (C14:0 Pe) [extracellular] | several | - | ATP11A | -
PE14_HSABCtNo2: Transport of 1-Myristoylglycerophosphoethanolamine (C14:0 Pe) (No2) | 2.1786e-06 prot_Q8NB49 [extracellular] + pmet_PE14_HSABCt [cytosol] -> ADP [cytosol] + H+ [cytosol] + Pi [cytosol] + 1-Myristoylglycerophosphoethanolamine (C14:0 Pe) [extracellular] | several | - | ATP11C | -
PE15_HSt1e: Transport of 1-Pentadecanoylglycerophosphoethanolamine (C15:0 Pe), Vescicular | 1-Pentadecanoylglycerophosphoethanolamine (C15:0 Pe) [extracellular] -> 1-Pentadecanoylglycerophosphoethanolamine (C15:0 Pe) [cytosol] | several | 3.6.3.44, 3.6.3.1 | - | -
arm_PE15_HSABCt: Transport of 1-Pentadecanoylglycerophosphoethanolamine (C15:0 Pe) (arm) | ATP + H2O + 1-Pentadecanoylglycerophosphoethanolamine (C15:0 Pe) -> pmet_PE15_HSABCt | cytosol | - | ATP11A or ATP11C | -
PE15_HSABCtNo1: Transport of 1-Pentadecanoylglycerophosphoethanolamine (C15:0 Pe) (No1) | 2.1786e-06 prot_P98196 [extracellular] + pmet_PE15_HSABCt [cytosol] -> ADP [cytosol] + H+ [cytosol] + Pi [cytosol] + 1-Pentadecanoylglycerophosphoethanolamine (C15:0 Pe) [extracellular] | several | - | ATP11A | -
PE15_HSABCtNo2: Transport of 1-Pentadecanoylglycerophosphoethanolamine (C15:0 Pe) (No2) | 2.1786e-06 prot_Q8NB49 [extracellular] + pmet_PE15_HSABCt [cytosol] -> ADP [cytosol] + H+ [cytosol] + Pi [cytosol] + 1-Pentadecanoylglycerophosphoethanolamine (C15:0 Pe) [extracellular] | several | - | ATP11C | -
PE161_HSt1e: Transport of 1-Hexadecenoylglycerophosphoethanolamine (C16:1 Pe, Delta 9), Vescicular | 1-Hexadecenoylglycerophosphoethanolamine (C16:1 Pe, Delta 9) [extracellular] -> 1-Hexadecenoylglycerophosphoethanolamine (C16:1 Pe, Delta 9) [cytosol] | several | 3.6.3.44, 3.6.3.1 | - | -
arm_PE161_HSABCt: Transport of 1-Hexadecenoylglycerophosphoethanolamine (C16:1 Pe, Delta 9) (arm) | ATP + H2O + 1-Hexadecenoylglycerophosphoethanolamine (C16:1 Pe, Delta 9) -> pmet_PE161_HSABCt | cytosol | - | ATP11A or ATP11C | -
PE161_HSABCtNo1: Transport of 1-Hexadecenoylglycerophosphoethanolamine (C16:1 Pe, Delta 9) (No1) | 2.1786e-06 prot_P98196 [extracellular] + pmet_PE161_HSABCt [cytosol] -> ADP [cytosol] + H+ [cytosol] + Pi [cytosol] + 1-Hexadecenoylglycerophosphoethanolamine (C16:1 Pe, Delta 9) [extracellular] | several | - | ATP11A | -
PE161_HSABCtNo2: Transport of 1-Hexadecenoylglycerophosphoethanolamine (C16:1 Pe, Delta 9) (No2) | 2.1786e-06 prot_Q8NB49 [extracellular] + pmet_PE161_HSABCt [cytosol] -> ADP [cytosol] + H+ [cytosol] + Pi [cytosol] + 1-Hexadecenoylglycerophosphoethanolamine (C16:1 Pe, Delta 9) [extracellular] | several | - | ATP11C | -
PE17_HSt1e: Transport of 1-Heptadecanoylglycerophosphoethanolamine (C17:0 Pe), Vescicular | 1-Heptadecanoylglycerophosphoethanolamine (C17:0 Pe) [extracellular] -> 1-Heptadecanoylglycerophosphoethanolamine (C17:0 Pe) [cytosol] | several | 3.6.3.44, 3.6.3.1 | - | -
arm_PE17_HSABCt: Transport of 1-Heptadecanoylglycerophosphoethanolamine (C17:0 Pe) (arm) | ATP + H2O + 1-Heptadecanoylglycerophosphoethanolamine (C17:0 Pe) -> pmet_PE17_HSABCt | cytosol | - | ATP11A or ATP11C | -
PE17_HSABCtNo1: Transport of 1-Heptadecanoylglycerophosphoethanolamine (C17:0 Pe) (No1) | 2.1786e-06 prot_P98196 [extracellular] + pmet_PE17_HSABCt [cytosol] -> ADP [cytosol] + H+ [cytosol] + Pi [cytosol] + 1-Heptadecanoylglycerophosphoethanolamine (C17:0 Pe) [extracellular] | several | - | ATP11A | -
PE17_HSABCtNo2: Transport of 1-Heptadecanoylglycerophosphoethanolamine (C17:0 Pe) (No2) | 2.1786e-06 prot_Q8NB49 [extracellular] + pmet_PE17_HSABCt [cytosol] -> ADP [cytosol] + H+ [cytosol] + Pi [cytosol] + 1-Heptadecanoylglycerophosphoethanolamine (C17:0 Pe) [extracellular] | several | - | ATP11C | -
PE203_HSt1e: 1-Eicosatrienoylglycerophosphoethanolamine (Delta 11, 14, 17), Lpe (20:3), Vescicular | 1-Eicosatrienoylglycerophosphoethanolamine (Delta 11, 14, 17), Lpe (20:3) [extracellular] -> 1-Eicosatrienoylglycerophosphoethanolamine (Delta 11, 14, 17), Lpe (20:3) [cytosol] | several | 3.6.3.44, 3.6.3.1 | - | -
arm_PE203_HSABCt: 1-Eicosatrienoylglycerophosphoethanolamine (Delta 11, 14, 17), Lpe (20:3) (arm) | ATP + H2O + 1-Eicosatrienoylglycerophosphoethanolamine (Delta 11, 14, 17), Lpe (20:3) -> pmet_PE203_HSABCt | cytosol | - | ATP11A or ATP11C | -
PE203_HSABCtNo1: 1-Eicosatrienoylglycerophosphoethanolamine (Delta 11, 14, 17), Lpe (20:3) (No1) | 2.1786e-06 prot_P98196 [extracellular] + pmet_PE203_HSABCt [cytosol] -> ADP [cytosol] + H+ [cytosol] + Pi [cytosol] + 1-Eicosatrienoylglycerophosphoethanolamine (Delta 11, 14, 17), Lpe (20:3) [extracellular] | several | - | ATP11A | -
PE203_HSABCtNo2: 1-Eicosatrienoylglycerophosphoethanolamine (Delta 11, 14, 17), Lpe (20:3) (No2) | 2.1786e-06 prot_Q8NB49 [extracellular] + pmet_PE203_HSABCt [cytosol] -> ADP [cytosol] + H+ [cytosol] + Pi [cytosol] + 1-Eicosatrienoylglycerophosphoethanolamine (Delta 11, 14, 17), Lpe (20:3) [extracellular] | several | - | ATP11C | -
PE226_HSt1e: Transport of 1-Docosahexenoylglyceroethanolamine (Delta 4, 7, 10, 13, 16, 19), Lpe (22:6), Vescicular | 1-Docosahexenoylglyceroethanolamine (Delta 4, 7, 10, 13, 16, 19), Lpe (22:6) [extracellular] -> 1-Docosahexenoylglyceroethanolamine (Delta 4, 7, 10, 13, 16, 19), Lpe (22:6) [cytosol] | several | 3.6.3.44, 3.6.3.1 | - | -
arm_PE226_HSABCt: Transport of 1-Docosahexenoylglyceroethanolamine (Delta 4, 7, 10, 13, 16, 19), Lpe (22:6) (arm) | ATP + H2O + 1-Docosahexenoylglyceroethanolamine (Delta 4, 7, 10, 13, 16, 19), Lpe (22:6) -> pmet_PE226_HSABCt | cytosol | - | ATP11A or ATP11C | -
PE226_HSABCtNo1: Transport of 1-Docosahexenoylglyceroethanolamine (Delta 4, 7, 10, 13, 16, 19), Lpe (22:6) (No1) | 2.1786e-06 prot_P98196 [extracellular] + pmet_PE226_HSABCt [cytosol] -> ADP [cytosol] + H+ [cytosol] + Pi [cytosol] + 1-Docosahexenoylglyceroethanolamine (Delta 4, 7, 10, 13, 16, 19), Lpe (22:6) [extracellular] | several | - | ATP11A | -
PE226_HSABCtNo2: Transport of 1-Docosahexenoylglyceroethanolamine (Delta 4, 7, 10, 13, 16, 19), Lpe (22:6) (No2) | 2.1786e-06 prot_Q8NB49 [extracellular] + pmet_PE226_HSABCt [cytosol] -> ADP [cytosol] + H+ [cytosol] + Pi [cytosol] + 1-Docosahexenoylglyceroethanolamine (Delta 4, 7, 10, 13, 16, 19), Lpe (22:6) [extracellular] | several | - | ATP11C | -
PE2LINL_HSt1e: Transport of 2-Linoleoylglycerophosphoethanolamine, Vescicular | 2-Linoleoylglycerophosphoethanolamine [extracellular] -> 2-Linoleoylglycerophosphoethanolamine [cytosol] | several | 3.6.3.44, 3.6.3.1 | - | -